One subsystem of AGORA2 Bacillus cereus F837, a genome-scale metabolic model of Bacillus cereus F837, version 2.01: 206 reactions and 130 genes.

reaction | equation | compartment | EC | gene rule | PMID
Demand for ATP, Cytosolic | ATP + H2O -> ADP + H+ + phosphate | cytosol | - | - | -
DNA replication | -> DNA replication | cytosol | - | (WP_001282851.1 or BCF_RS00030) and BCF_RS01775 and BCF_RS22540 and BCF_RS21140 and BCF_RS01780 and BCF_RS17500 and BCF_RS18705 and (BCF_RS18630 or WP_001286969.1) and BCF_RS00190 and (WP_001199758.1 or BCF_RS19795) and (BCF_RS00025 or WP_000435993.1) and (WP_000528216.1 or BCF_RS20985 or WP_000640869.1) and unknown gene and BCF_RS00125 and (BCF_RS00005 or WP_000428021.1 or BCF_RS13140) and (WP_000376225.1 or BCF_RS19785) and (BCF_RS27040 or WP_000981967.1 or WP_001082770.1 or BCF_RS10690) and BCF_RS18810 and BCF_RS22670 and (BCF_RS00010 or BCF_RS12930) and BCF_RS17495 and (BCF_RS11655 or BCF_RS07530 or BCF_RS18105) and unknown gene | -
Protein biosynthesis | -> Protein biosynthesis | cytosol | - | BCF_RS00620 and BCF_RS21535 and BCF_RS27020 and (BCF_RS18800 or WP_000598790.1 or BCF_RS15645) and BCF_RS21740 and (BCF_RS18950 or BCF_RS10745) and BCF_RS00750 and BCF_RS05865 and BCF_RS00810 and BCF_RS00685 and BCF_RS01855 and BCF_RS00650 and BCF_RS27035 and BCF_RS00555 and BCF_RS00765 and BCF_RS00840 and (BCF_RS22985 or BCF_RS25085) and BCF_RS00645 and BCF_RS21135 and BCF_RS18665 and BCF_RS00730 and BCF_RS00675 and BCF_RS18490 and BCF_RS18685 and unknown gene and BCF_RS00735 and BCF_RS21920 and BCF_RS00690 and BCF_RS21730 and BCF_RS00715 and BCF_RS00665 and BCF_RS22440 and BCF_RS18600 and BCF_RS22945 and BCF_RS00695 and BCF_RS00700 and BCF_RS01850 and BCF_RS00565 and unknown gene and (BCF_RS21530 or BCF_RS10765) and BCF_RS27115 and BCF_RS26330 and BCF_RS00745 and BCF_RS00360 and BCF_RS21070 and BCF_RS00755 and unknown gene and BCF_RS00680 and unknown gene and BCF_RS00800 and BCF_RS22435 and BCF_RS00720 and BCF_RS19090 and BCF_RS18755 and BCF_RS00705 and (BCF_RS22530 or BCF_RS11705) and BCF_RS00790 and BCF_RS00710 and unknown gene and BCF_RS00835 and BCF_RS00670 and BCF_RS00225 and BCF_RS23380 and BCF_RS22430 and BCF_RS21455 and BCF_RS27045 and BCF_RS00610 and BCF_RS00740 and (BCF_RS21235 or BCF_RS00590 or BCF_RS20850) and BCF_RS00725 and BCF_RS00615 and BCF_RS00795 and (BCF_RS10725 or BCF_RS26490) and BCF_RS00430 and BCF_RS01860 and BCF_RS22520 and BCF_RS00760 | -
RNA transcription | -> RNA transcription | cytosol | - | (BCF_RS27110 or WP_000726628.1) and BCF_RS07660 and (BCF_RS20980 or WP_000764058.1) and unknown gene and BCF_RS00630 and BCF_RS18530 and BCF_RS18710 and unknown gene and BCF_RS26985 and (BCF_RS10920 or BCF_RS26980) and unknown gene and BCF_RS00805 and BCF_RS18670 | -
Boundary reactions, cytosol, leaves the system: 2-(Hydroxymethyl)phenol; 4-Hydroxy-benzyl alcohol; 5-deoxyribose; 5-Methylthio-D-ribose; Hydroquinone; Biotin; teichuronic acid (GlcA + GalNac, 45 repeating unit).
Boundary reactions, cytosol, both ways: 4,5-dihydroxy-2,3-pentanedione; Produced biomass; Peptidoglycan polymer (n-1 subunits).
Boundary reactions, extracellular space, both ways: meso-2,6-Diaminoheptanedioate; 2-Hydroxyphenylacetate; 2-Oxobutanoate; (3,4-dihydroxyphenyl)acetate; 3-Hydroxyphenylacetate; 4-Aminobutanoate; 5-Aminosalicylic Acid (Mesalamine); 5-Fluorouracil; 5-Methylthioadenosine; 7-Aminoclonazepam; chenodeoxycholate; L-cysteate(1-); Tyr-194 of apo-glycogenin protein (primer for glycogen synthesis); Acetate; N-Acetyl-5-Aminosalicylic Acid; Acetoacetate; Acetaldehyde; N-acetyl-D-glucosamine; N-Acetylisoniazid; (R)-Acetoin; Adenosine; 2-Oxoglutarate; L-alanine; L-alanyl-L-aspartate; L-alanyl-L-glutamine; L-alanyl-L-glutamate; L-alanylglycine; L-alanyl-L-histidine; L-alanyl-L-leucine; L-alanyl-L-threonine; 7-Amino Nitrozepam; Arbutin; L-arginine; Arsenobetaine; L-asparagine; arsenite; arsenate; L-aspartate; (R)-3-hydroxybutyrate; R R 2 3 Butanediol; Biotin; Butyrate; butanesulfonate; benzoate; Benzamide; calcium(2+); Cadmium; cellobiose; L-cysteinylglycine; Chloramphenicol; Choline; Cholate; Citrate; Chloride; Carbon dioxide; Co2+; crotonobetaine; Cu2+; L-cysteine; Cytidine; Clonazepam; 2-deoxyadenosine; deoxycholic acid; Deoxycytidine; Dextrin; Gemcitabine; 2,2-Difluorodeoxyuridine; glycochenodeoxycholate; Deoxyguanosine; Deoxyinosine; 2-deoxy-D-ribose; Deoxyuridine; ethanesulfonate; Ethanol; 5-Fluorocytosine; Fe2+; Fe3+; Ferrichrome; Formate; D-Fructose; galactitol; D-Glucosamine; gamma-butyrobetaine; glycolaldehyde; glycocholate; D-glucose; D-gluconate; L-glutamine; L-glutamate; Glycine; Glycyl-L-asparagine; Glycyl-L-aspartate; glycine betaine; Glycerol; Glycerol 3-phosphate; Gly-Cys; Glycyl-L-glutamine; Glycyl-L-glutamate; glycogen, structure 2 (glycogenin-1,6-{7[1,4-Glc], 4[1,4-Glc]}); glycogen, structure 4 (glycogenin-1,6-{2[1,4-Glc], [1,4-Glc]}); glycogen, structure 5 (glycogenin-2[1,4-Glc]); Glycylleucine; Glycyl-L-methionine; Glycylphenylalanine; Glycylproline; Glycyl-L-tyrosine; proton; Water; Hydrogen sulfide; hexanesulfonate; Hg2+; L-histidine; Hypoxanthine; L-isoleucine; Inosine; Isethionic acid; Isoniazid; potassium; Kestose (2 fru, 1 glc inulin-type fructo-oligosaccharide); Kestopentaose (4 fru, 1 glc inulin-type fructo-oligosaccharide); Kestotetraose (3 fru, 1 glc inulin-type fructo-oligosaccharide); D-lactate; L-lactate; L-leucine; L-lysine; Maltose; Maltohexaose; maltotriose; D-Mannose; methanol; D-Methionine; L-methionine; L-methionyl-L-alanine; L-methionine-R-sulfoxide; L-Methionine Sulfoxide; magnesium; Mn2+; D-Mannitol; Molybdate; 3-(n-Morpholino)Propanesulfonic Acid; Menaquinone 7; Menaquinone 8; methanesulfonate; Sodium; Nitrosochloramphenicol; Ammonium; NMN; Nitrite; Nitrate; Nitrazepam, Benzalin, Neozepam.
Boundary reactions, extracellular space, both ways: O2; Ornithine; Orotate; oxalate(2-); Lead; L-phenylalanine; Protoheme; hydrogenphosphate; (R)-Pantothenate; Diphosphate; L-proline; Putrescine; Pyruvate; R406; R788 (Fostamatinib); D-ribose; Riboflavin; Salicin; D-glucitol; L-serine; sulfate; Spermidine; starch, structure 1 (1,6-{7[1,4-Glc], 4[1,4-Glc]}); starch, structure 2 (1,6-{2[1,4-Glc], [1,4-Glc]}); Succinate; Sucrose; sulfoacetate; Taurine; taurocholate; taurochenodeoxycholate; Taurodeoxycholic acid; Thiamin; L-threonine; Thymidine; Trehalose; L-tryptophan; L-tyrosine; uracil; Uridine; L-valine; Xanthine; Zinc.

Subsystem: Exchange/demand reaction